Lactobacillus plantarum UCMA 3037 (Tjmoutinho/Lactobacillus): Histidine metabolism
Organism: Lactiplantibacillus plantarum UCMA 3037
15 reactions and 16 genes.
The model file names no subsystems; reactions are grouped by the subsystem or pathway that their identifiers have in BiGG, VMH, KEGG or MetaCyc, so a group may be only a fragment of its pathway.

- 2-Oxoglutarate + L-histidinol-phosphate <=> L-Glutamate + imidazole acetol-phosphate in the cytosol. 5-Amino-2-oxopentanoate:2-oxoglutarate aminotransferase (EC 2.6.1.9), encoded by 1284223_._3_._peg_._2960.
- L-Glutamate + Formamide => H2O + N-Formimino-L-glutamate in the cytosol. N-Formimino-L-glutamate formiminohydrolase (EC 3.5.3.8), encoded by 1284223_._3_._peg_._1776.
- L-Glutamate + 5-Formiminotetrahydrofolate <=> Tetrahydrofolate + N-Formimino-L-glutamate in the cytosol. 5-Formiminotetrahydrofolate:L-glutamate N-formiminotransferase (EC 2.1.2.5), encoded by 1284223_._3_._peg_._537.
- ATP + PRPP => PPi + H+ + Phosphoribosyl-ATP in the cytosol. 1-(5-phospho-D-ribosyl)-ATP:diphosphate phospho-alpha-D-ribosyl-transferase (EC 2.4.2.17), encoded by 1284223_._3_._peg_._2951.
- H2O + Phosphoribosyl-ATP => PPi + 2 H+ + Phosphoribosyl-AMP in the cytosol. Phosphoribosyl-ATP pyrophosphohydrolase (EC 3.6.1.31), encoded by 1284223_._3_._peg_._2958 and 1284223_._3_._peg_._2959.
- H2O + Phosphoribosyl-AMP <=> phosphoribosylformiminoaicar-phosphate in the cytosol. 1-(5-phospho-D-ribosyl)-AMP 1,6-hydrolase (EC 3.5.4.19), encoded by 1284223_._3_._peg_._2958 and 1284223_._3_._peg_._2959.
- H+ + phosphoribosylformiminoaicar-phosphate <=> phosphoribulosylformimino-AICAR-phosphate in the cytosol. N-(5'-Phospho-D-ribosylformimino)-5-amino-1- (5''-phospho-D-ribosyl)-4-imidazolecarboxamide ketol-isomerase (EC 5.3.1.16), encoded by 1284223_._3_._peg_._2956.
- L-Glutamine + phosphoribulosylformimino-AICAR-phosphate => L-Glutamate + 2 H+ + D-erythro-imidazol-glycerol-phosphate + AICAR in the cytosol. Imidazole-glycerol-3-phosphate synthase (EC 2.4.2.-, 4.1.3.-, 4.3.2.10), encoded by 1284223_._3_._peg_._2957.
- D-erythro-imidazol-glycerol-phosphate => H2O + imidazole acetol-phosphate in the cytosol. D-erythro-1-(Imidazol-4-yl)glycerol 3-phosphate hydro-lyase (EC 4.2.1.19), encoded by 1284223_._3_._peg_._2954 or 1284223_._3_._peg_._2623.
- H2O + L-histidinol-phosphate => Phosphate + L-Histidinol in the cytosol. L-Histidinol-phosphate phosphohydrolase (EC 3.1.3.15), encoded by 1284223_._3_._peg_._2950.
- NAD + L-Histidinol <=> NADH + H+ + L-Histidinal in the cytosol. L-Histidinol:NAD+ oxidoreductase (EC 1.1.1.23), encoded by 1284223_._3_._peg_._2953 or 1284223_._3_._peg_._2953.
- H2O + NAD + L-Histidinal => NADH + 2 H+ + L-Histidine in the cytosol. L-Histidinal:NAD+ oxidoreductase (EC 1.1.1.23), encoded by 1284223_._3_._peg_._2953 or 1284223_._3_._peg_._2953.
- H2O + Anserine <=> beta-Alanine + 1-Methylhistidine in the cytosol. beta-Alanyl-N(pai)-methyl-L-histidine hydrolase (EC 3.4.13.20, 3.4.13.5), encoded by 1284223_._3_._peg_._1051.
- H2O + N-Formyl-L-aspartate <=> L-Aspartate + Formate in the cytosol. N-Formyl-L-aspartate amidohydrolase (EC 3.5.1.15, 3.5.1.8), encoded by 1284223_._3_._peg_._1339 or 1284223_._3_._peg_._2916.
- H2O + NAD + Imidazole acetaldehyde => NADH + 2 H+ + 4-Imidazoleacetate in the cytosol. Imidazole acetaldehyde:NAD+ oxidoreductase (EC 1.2.1.3), encoded by 1284223_._3_._peg_._2268.